m9-EX_glyc_e:5.0-deletion_crpContext_Model (extrevaro/e-merlin): Murein Recycling
Organism: Escherichia coli str. K-12 substr. MG1655
27 reactions and 20 genes.
The model file names no subsystems; reactions are grouped by the subsystem or pathway that their identifiers have in BiGG, VMH, KEGG or MetaCyc, so a group may be only a fragment of its pathway.

1. N-Acetyl-D-glucosamine(anhydrous)N-Acetylmuramyl-tetrapeptide beta -1,4-N-acetylglucosaminidase
   N-Acetyl-D-glucosamine(anhydrous)N-Acetylmuramyl-tetrapeptide + H2O => N-Acetyl-D-glucosamine + 1,6-anhydrous-N-Acetylmuramyl-tetrapeptide  (cytosol)
   Genes: nagZ

2. N-acetylglucosamine kinase, EC 2.7.1.59
   N-Acetyl-D-glucosamine + ATP C10H12N5O13P3 => N-Acetyl-D-glucosamine 6-phosphate + ADP C10H12N5O10P2 + H+  (cytosol)
   Genes: nagK

3. Anhydrous-N-Acetylmuramyl-tetrapeptide amidase
   1,6-anhydrous-N-Acetylmuramyl-tetrapeptide + H2O => L-alanine-D-glutamate-meso-2,6-diaminoheptanedioate-D-alanine + 1,6-anhydrous-N-Acetylmuramate  (cytosol)
   Genes: ampD

4. Tetrapeptide L,D-carboxypeptidase
   L-alanine-D-glutamate-meso-2,6-diaminoheptanedioate-D-alanine + H2O => L-alanine-D-glutamate-meso-2,6-diaminoheptanedioate + D-Alanine  (cytosol)
   Genes: ldcA

5. L-alanyl-gamma-D-glutamyl-meso-diaminopimelate hydrolase
   L-alanine-D-glutamate-meso-2,6-diaminoheptanedioate + H2O => L-alanine-D-glutamate + Meso-2,6-Diaminoheptanedioate  (cytosol)
   Genes: mpaA

6. L-alanyl-gamma-glutamate epimerase, EC 5.1.1.20
   L-alanine-D-glutamate <=> L-alanine-L-glutamate  (cytosol)
   Genes: ycjG

7. L-alanyl-gamma-L-glutamate peptidase, EC 3.4.13.18
   L-alanine-L-glutamate + H2O => L-Alanine + L-Glutamate  (cytosol)
   Genes: pepD

8. 1,6-anhydrous-N-Acetylmuramate kinase
   1,6-anhydrous-N-Acetylmuramate + ATP C10H12N5O13P3 + H2O => N-acetylmuramate 6-phosphate + ADP C10H12N5O10P2 + H+  (cytosol)
   Genes: anmK

9. Anhydrous-N-Acetylmuramyl-tetrapeptide L,D-carboxypeptidase
   1,6-anhydrous-N-Acetylmuramyl-tetrapeptide + H2O => D-Alanine + 1,6-anhydrous-N-Acetylmuramyl-tripeptide  (cytosol)
   Genes: ldcA

10. Anhydrous-N-Acetylmuramyl-tripeptide amidase
   1,6-anhydrous-N-Acetylmuramyl-tripeptide + H2O => L-alanine-D-glutamate-meso-2,6-diaminoheptanedioate + 1,6-anhydrous-N-Acetylmuramate  (cytosol)
   Genes: ampD

11. N-Acetyl-D-glucosamine(anhydrous)N-Acetylmuramyl-tetrapeptide amidase
   N-Acetyl-D-glucosamine(anhydrous)N-Acetylmuramyl-tetrapeptide + H2O => L-alanine-D-glutamate-meso-2,6-diaminoheptanedioate-D-alanine + N-Acetyl-D-glucosamine(anhydrous)N-Acetylmuramic acid  (cytosol)
   Genes: ampD

12. N-Acetyl-D-glucosamine(anhydrous)N-Acetylmuramyl beta -1,4-N-acetylglucosaminidase
   N-Acetyl-D-glucosamine(anhydrous)N-Acetylmuramic acid + H2O => N-Acetyl-D-glucosamine + 1,6-anhydrous-N-Acetylmuramate  (cytosol)
   Genes: nagZ

13. N-Acetyl-D-glucosamine(anhydrous)N-Acetylmuramyl-tetrapeptide L,D-carboxypeptidase
   N-Acetyl-D-glucosamine(anhydrous)N-Acetylmuramyl-tetrapeptide + H2O => D-Alanine + N-Acetyl-D-glucosamine(anhydrous)N-Acetylmuramyl-tripeptide  (cytosol)
   Genes: ldcA

14. N-Acetyl-D-glucosamine(anhydrous)N-Acetylmuramyl-tripeptide amidase
   N-Acetyl-D-glucosamine(anhydrous)N-Acetylmuramyl-tripeptide + H2O => L-alanine-D-glutamate-meso-2,6-diaminoheptanedioate + N-Acetyl-D-glucosamine(anhydrous)N-Acetylmuramic acid  (cytosol)
   Genes: ampD

15. N-Acetyl-D-glucosamine(anhydrous)N-Acetylmuramyl-tripeptide beta -1,4-N-acetylglucosaminidase
   N-Acetyl-D-glucosamine(anhydrous)N-Acetylmuramyl-tripeptide + H2O => N-Acetyl-D-glucosamine + 1,6-anhydrous-N-Acetylmuramyl-tripeptide  (cytosol)
   Genes: nagZ

16. Murein L,D-endopeptidase (murein3px3p) (periplasm)
   H2O + Two disacharide linked murein units, tripeptide crosslinked tripeptide (A2pm->A2pm) (middle of chain) => Two linked disacharide tripeptide murein units (uncrosslinked, middle of chain)  (periplasm)

17. Murein lytic transglycosylase (murein3p3p) (periplasm)
   Two linked disacharide tripeptide murein units (uncrosslinked, middle of chain) => 2 N-Acetyl-D-glucosamine(anhydrous)N-Acetylmuramyl-tripeptide  (periplasm)
   Genes: emtA or mltF or mltB or mltA or mltC or slt

18. N-Acetyl-D-glucosamine(anhydrous)N-Acetylmuramyl-tripeptide amidase (periplasm)
   N-Acetyl-D-glucosamine(anhydrous)N-Acetylmuramyl-tripeptide + H2O => L-alanine-D-glutamate-meso-2,6-diaminoheptanedioate + N-Acetyl-D-glucosamine(anhydrous)N-Acetylmuramic acid  (periplasm)
   Genes: amiA or amiC or amiB

19. Murein D,D-endopeptidase (murein3px4p) (periplasm)
   H2O + Two disacharide linked murein units, tripeptide crosslinked tetrapeptide (A2pm->D-ala) (middle of chain) => Two linked disacharide tetrapeptide and tripeptide murein units (uncrosslinked, middle of chain)  (periplasm)
   Genes: pbpG or mepA or dacB

20. Murein lytic transglycosylase (murein4p3p) (periplasm)
   Two linked disacharide tetrapeptide and tripeptide murein units (uncrosslinked, middle of chain) => N-Acetyl-D-glucosamine(anhydrous)N-Acetylmuramyl-tripeptide + N-Acetyl-D-glucosamine(anhydrous)N-Acetylmuramyl-tetrapeptide  (periplasm)
   Genes: emtA or mltF or mltB or mltA or mltC or slt

21. N-Acetyl-D-glucosamine(anhydrous)N-Acetylmuramyl-tetrapeptide amidase (periplasm)
   N-Acetyl-D-glucosamine(anhydrous)N-Acetylmuramyl-tetrapeptide + H2O => L-alanine-D-glutamate-meso-2,6-diaminoheptanedioate-D-alanine + N-Acetyl-D-glucosamine(anhydrous)N-Acetylmuramic acid  (periplasm)
   Genes: amiA or amiC or amiB

22. Murein D,D-endopeptidase (murein5px4p) (periplasm)
   H2O + Two disacharide linked murein units, pentapeptide crosslinked tetrapeptide (A2pm->D-ala) (middle of chain) => Two linked disacharide pentapeptide and tetrapeptide murein units (uncrosslinked, middle of chain)  (periplasm)
   Genes: pbpG or mepA or dacB

23. Murein D,D-endopeptidase (murein4px4px4p) (periplasm)
   H2O + Three disacharide linked murein units (tetrapeptide crosslinked tetrapeptide (A2pm->D-ala) & tetrapeptide corsslinked tetrapeptide (A2pm->D-ala)) (middle of chain) => Three disacharide linked murein units (tetrapeptide crosslinked tetrapeptide (A2pm->D-ala), one uncrosslinked tetrapaptide) (middle of chain)  (periplasm)
   Genes: pbpG or mepA or dacB

24. Murein lytic transglycosylase (murein4px4p4p) (periplasm)
   Three disacharide linked murein units (tetrapeptide crosslinked tetrapeptide (A2pm->D-ala), one uncrosslinked tetrapaptide) (middle of chain) => N-Acetyl-D-glucosamine(anhydrous)N-Acetylmuramyl-tetrapeptide + Two disacharide linked murein units, tetrapeptide corsslinked tetrapeptide (A2pm->D-ala) (middle of chain)  (periplasm)
   Genes: emtA or mltF or mltB or mltA or mltC or slt

25. Murein D,D-endopeptidase (murein4px4p) (periplasm)
   H2O + Two disacharide linked murein units, tetrapeptide corsslinked tetrapeptide (A2pm->D-ala) (middle of chain) => Two linked disacharide tetrapeptide murein units (uncrosslinked, middle of chain)  (periplasm)
   Genes: pbpG or mepA or dacB

26. Murein lytic transglycosylase (murein4p4p) (periplasm)
   Two linked disacharide tetrapeptide murein units (uncrosslinked, middle of chain) => 2 N-Acetyl-D-glucosamine(anhydrous)N-Acetylmuramyl-tetrapeptide  (periplasm)
   Genes: emtA or mltF or mltB or mltA or mltC or slt

27. UDP-N-acetylmuramoyl-L-alanyl-D-gamma-glutamyl-meso-2,6-diaminopimelate-D-alanine L,D-carboxypeptidase
   H2O + UDP-N-acetylmuramoyl-L-alanyl-D-gamma-glutamyl-meso-2,6-diaminopimelate-D-alanine => D-Alanine + UDP-N-acetylmuramoyl-L-alanyl-D-gamma-glutamyl-meso-2,6-diaminopimelate  (cytosol)
   Genes: ldcA

Genes: nagK, ldcA, nagZ, ycjG, ampD, amiA, amiC, amiB, anmK, mpaA, pepD, pbpG, mepA, dacB, emtA, mltF, mltB, mltA, mltC, slt